Desulfovibrio_11 (cgj-tang/MAMBO_MCMC_run): Ascorbate and aldarate metabolism
Organism: Nitratidesulfovibrio vulgaris str. Hildenborough
4 reactions and 4 genes.
The model file names no subsystems; reactions are grouped by the subsystem or pathway that their identifiers have in BiGG, VMH, KEGG or MetaCyc, so a group may be only a fragment of its pathway.

1. galactarate hydro lyase 5 dehydro 4 deoxy D glucarate forming, EC 4.2.1.42
   D-Mucic acid -> H2O + 5-Dehydro-4-deoxy-D-glucarate  (cytosol_0)
   Genes: fig|882.5.peg.1275

2. rxn07488, EC 5.1.3.-
   GDP-L-gulose <-> GDP-L-galactose  (cytosol_0)
   Genes: fig|882.5.peg.3047

3. rxn07493, EC 2.7.7.-, 2.7.7.69
   Phosphate + H+ + GDP-L-galactose <-> GDP + L-Galactose 1-phosphate  (cytosol_0)
   Genes: fig|882.5.peg.1684

4. 2-Dehydro-3-deoxy-L-arabinonate hydro-lyase, EC 4.2.1.141, 4.2.1.43
   2-Dehydro-3-deoxy-L-pentonate -> H2O + 2,5-Dioxopentanoate  (cytosol_0)
   Genes: fig|882.5.peg.426

Genes: fig|882.5.peg.1275, fig|882.5.peg.3047, fig|882.5.peg.1684, fig|882.5.peg.426